Cardiolipin Biosynthesis CL(12:0/13:0/14:0/15:0) (SMP0189485)

Organism: Homo sapiens
Category: Metabolite Pathway / Metabolic

Description:
Cardiolipin (CL) is an important component of the inner mitochondrial membrane where it constitutes about 20% of the total lipid composition. It is essential for the optimal function of numerous enzymes that are involved in mitochondrial energy metabolism (Wikipedia). Cardiolipin biosynthesis occurs mainly in the mitochondria, but there also exists an alternative synthesis route for CDP-diacylglycerol that takes place in the endoplasmic reticulum. This second route may supplement this pathway. All membrane-localized enzymes are coloured dark green in the image. First, dihydroxyacetone phosphate (or glycerone phosphate) from glycolysis is used by the cytosolic enzyme glycerol-3-phosphate dehydrogenase [NAD(+)] to synthesize sn-glycerol 3-phosphate. Second, the mitochondrial outer membrane enzyme glycerol-3-phosphate acyltransferase esterifies an acyl-group to the sn-1 position of sn-glycerol 3-phosphate to form 1-acyl-sn-glycerol 3-phosphate (lysophosphatidic acid or LPA). Third, the enzyme 1-acyl-sn-glycerol-3-phosphate acyltransferase converts LPA into phosphatidic acid (PA or 1,2-diacyl-sn-glycerol 3-phosphate) by esterifying an acyl-group to the sn-2 position of the glycerol backbone. PA is then transferred to the inner mitochondrial membrane to continue cardiolipin synthesis. Fourth, magnesium-dependent phosphatidate cytidylyltransferase catalyzes the conversion of PA into CDP-diacylglycerol. Fifth, CDP-diacylglycerol--glycerol-3-phosphate 3-phosphatidyltransferase synthesizes phosphatidylglycerophosphate (PGP). Sixth, phosphatidylglycerophosphatase and protein-tyrosine phosphatase dephosphorylates PGP to form phosphatidylglycerol (PG). Last, cardiolipin synthase catalyzes the synthesis of cardiolipin by transferring a phosphatidyl group from a second CDP-diacylglycerol to PG. It requires a divalent metal cation cofactor.

Reactions among these elements:
1. Dihydroxyacetone phosphate + NADH => Glycerol 3-phosphate + NAD; catalyst: Glycerol-3-phosphate dehydrogenase [NAD(+)], cytoplasmic (GPD1)
2. Lauroyl-CoA + Glycerol 3-phosphate => Coenzyme A + LysoPA(12:0/0:0); catalyst: Glycerol-3-phosphate acyltransferase (GPAM), glycerol-3-phosphate acyltransferase

Proteins:
Glycerol-3-phosphate dehydrogenase [NAD(+)], cytoplasmic (GPD1, P21695); 1-Acyl-sn-glycerol-3-phosphate acyltransferase epsilon (AGPAT5, Q9NUQ2); Phosphatidate cytidylyltransferase 2 (CDS2, O95674); CDP-diacylglycerol--glycerol-3-phosphate 3-phosphatidyltransferase, mitochondrial (PGS1, Q32NB8); Phosphatidylglycerophosphatase and protein-tyrosine phosphatase 1 (PTPMT1, Q8WUK0); Cardiolipin synthase (CRLS1, Q9UJA2); Glycerol-3-phosphate acyltransferase

Genes in the diagram:
GPAM

Metabolites:
CDP-DG(14:0/15:0); Coenzyme A; Cytidine monophosphate; Cytidine triphosphate; Dihydroxyacetone phosphate; Glycerol 3-phosphate; Hydrogen Ion; Lauroyl-CoA; LysoPA(12:0/0:0); NAD; NADH; PG(16:0/16:0); Phosphate; Pyrophosphate; Tridecanoyl-CoA; Water

References:
PMID 16678169, PMID 21173190, PMID 22409430, PMID 18238778, PMID 24549054, PMID 7772607, PMID 14702039, PMID 17974005